Selenocompound metabolism - Sphingobium sp. MI1205
KEGG pathway spmi00450
Organism: Sphingobium sp. MI1205 (Prokaryotes > Bacteria > Alphaproteobacteria > Sphingobium)
Projected from a reference pathway through KEGG orthologs, so not all of it need apply to this organism.
Class: Metabolism > Metabolism of other amino acids

## Reactions
- L-Selenocysteine => L-Alanine + Hydrogen selenide. L-Selenocysteine + Reduced acceptor <=> Hydrogen selenide + L-Alanine + Acceptor (R03599, EC 4.4.1.16). Catalysed by cysteine desulfurase / selenocysteine lyase: K663_15565.
- Selenate => Adenylyl selenate. ATP + Selenate <=> Diphosphate + Adenylyl selenate (R04929, EC 2.7.7.4). Catalysed by bifunctional enzyme CysN/CysC: K663_18251; sulfate adenylyltransferase subunit 2: K663_18256.
- L-Selenocystathionine => Selenohomocysteine. L-Selenocystathionine + H2O <=> Selenohomocysteine + Ammonia + Pyruvate (R04941, EC 4.4.1.13). Catalysed by cysteine-S-conjugate beta-lyase: K663_01825.
- Selenohomocysteine => L-Selenomethionine. Selenohomocysteine + 5-Methyltetrahydropteroyltri-L-glutamate <=> L-Selenomethionine + Tetrahydropteroyltri-L-glutamate (R09365, EC 2.1.1.13). Catalysed by 5-methyltetrahydrofolate--homocysteine methyltransferase: K663_13775, K663_13780.
- L-Selenomethionine => Methaneselenol. L-Selenomethionine + H2O <=> Methaneselenol + Ammonia + 2-Oxobutanoate (R04770, EC 4.4.1.11). Catalysed by methionine-gamma-lyase: K663_00230.
- L-Selenomethionine => Selenomethionyl-tRNA(Met). ATP + L-Selenomethionine + tRNA(Met) <=> AMP + Diphosphate + Selenomethionyl-tRNA(Met) (R04773, EC 6.1.1.10). Catalysed by methionyl-tRNA synthetase: K663_07575.
- Selenite => Hydrogen selenide. Hydrogen selenide + 3 NADP+ + 3 H2O <=> Selenite + 3 NADPH + 5 H+ (R03596, EC 1.8.1.9). Catalysed by thioredoxin reductase (NADPH): K663_06420.
- Methylselenic acid => Methaneselenol. 2 NADPH + 2 H+ + Methylselenic acid <=> 2 NADP+ + 2 H2O + Methaneselenol (R09372, EC 1.8.1.9). Catalysed by thioredoxin reductase (NADPH): K663_06420.
